Pathway: Metabolic pathways - Klebsiella pneumoniae 30660/NJST258_1 (part 9 of 11)
KEGG pathway kpa01100
Organism: Klebsiella pneumoniae 30660/NJST258_1 (Prokaryotes > Bacteria > Enterobacteria > Klebsiella)
The steps and any description are KEGG's general ones. This genome's genes are matched to them by orthology.

Further reactions
  2,4,6/3,5-Pentahydroxycyclohexanone <=> 3D-3,5/4-Trihydroxycyclohexane-1,2-dione. 2,4,6/3,5-Pentahydroxycyclohexanone <=> 3D-3,5/4-Trihydroxycyclohexane-1,2-dione + H2O (R02782, EC 4.2.1.44). Catalysed by inosose dehydratase: KPNJ1_02690, KPNJ1_04108, KPNJ1_04929.
  3D-3,5/4-Trihydroxycyclohexane-1,2-dione <=> 5-Deoxy-D-glucuronate. 3D-3,5/4-Trihydroxycyclohexane-1,2-dione + H2O <=> 5-Deoxy-D-glucuronate (R08603, EC 3.7.1.22). Catalysed by 3D-(3,5/4)-trihydroxycyclohexane-1,2-dione acylhydrolase (decyclizing): KPNJ1_04932.
  5-Deoxy-D-glucuronate <=> 2-Deoxy-5-keto-D-gluconic acid (R08503, EC 5.3.1.30). Catalysed by 5-deoxy-glucuronate isomerase: KPNJ1_04942.
  Menaquinone <=> Menaquinol. Menaquinone + H+ + NADH <=> Menaquinol + NAD+ (R02964, EC 1.6.5.2). Catalysed by NAD(P)H dehydrogenase (quinone): KPNJ1_04858; NAD(P)H dehydrogenase (quinone): KPNJ1_03499; NAD(P)H dehydrogenase (quinone): KPNJ1_05025.
  4-Hydroxybenzoate <=> 4-Hydroxybenzaldehyde. 4-Hydroxybenzaldehyde + NAD+ + H2O <=> 4-Hydroxybenzoate + NADH + H+ (R01293, EC 1.2.1.28). Catalysed by benzaldehyde dehydrogenase (NAD): KPNJ1_02559.
  4-Hydroxybenzoate <=> 3,4-Dihydroxybenzoate. 4-Hydroxybenzoate + Oxygen + NADPH + H+ <=> 3,4-Dihydroxybenzoate + NADP+ + H2O (R01298, EC 1.14.13.2). Catalysed by p-hydroxybenzoate 3-monooxygenase: KPNJ1_04788.
  2-Polyprenyl-6-methoxyphenol <=> 2-Polyprenyl-6-methoxy-1,4-benzoquinone. 2-Polyprenyl-6-methoxyphenol + Oxygen <=> 2-Polyprenyl-6-methoxy-1,4-benzoquinone + H2O (R08773, EC 1.14.13.-). Catalysed by 2-octaprenyl-6-methoxyphenol hydroxylase: KPNJ1_00893.
  2-Polyprenyl-6-methoxy-1,4-benzoquinone <=> 2-Polyprenyl-3-methyl-6-methoxy-1,4-benzoquinone. 2-Polyprenyl-6-methoxy-1,4-benzoquinone + S-Adenosyl-L-methionine <=> 2-Polyprenyl-3-methyl-6-methoxy-1,4-benzoquinone + S-Adenosyl-L-homocysteine (R08774). Catalysed by demethylmenaquinone methyltransferase / 2-methoxy-6-polyprenyl-1,4-benzoquinol methylase: KPNJ1_05266.
  2-Polyprenyl-3-methyl-6-methoxy-1,4-benzoquinone <=> 2-Polyprenyl-3-methyl-5-hydroxy-6-methoxy-1,4-benzoquinone. 2-Polyprenyl-3-methyl-6-methoxy-1,4-benzoquinone + Reduced acceptor + Oxygen <=> 2-Polyprenyl-3-methyl-5-hydroxy-6-methoxy-1,4-benzoquinone + Acceptor + H2O (R08775, EC 1.14.13.-). Catalysed by 3-demethoxyubiquinol 3-hydroxylase: KPNJ1_03890.
  Links Ubiquinol and Ubiquinone. 2 Ubiquinol + Oxygen + 4 H+ <=> 2 Ubiquinone + 2 H2O + 4 H+ (R11325, EC 7.1.1.7). Catalysed by cytochrome bd ubiquinol oxidase subunit I: KPNJ1_02543, KPNJ1_03376, KPNJ1_03841; cytochrome bd ubiquinol oxidase subunit II: KPNJ1_02542, KPNJ1_03375, KPNJ1_03840.
  Links Ubiquinol and Ubiquinone. 2 Ubiquinol + Oxygen + 8 H+ <=> 2 Ubiquinone + 2 H2O + 8 H+ (R11335, EC 7.1.1.3). Catalysed by cytochrome o ubiquinol oxidase subunit II: KPNJ1_04299; cytochrome o ubiquinol oxidase subunit I: KPNJ1_04300.
  L-Homocysteine <=> L-Methionine. S-Methyl-L-methionine + L-Homocysteine <=> 2 L-Methionine (R11063, EC 2.1.1.10). Catalysed by homocysteine S-methyltransferase: KPNJ1_04391.
  meso-2,6-Diaminoheptanedioate <=> UDP-N-acetylmuramoyl-L-alanyl-gamma-D-glutamyl-meso-2,6-diaminopimelate. ATP + UDP-N-acetylmuramoyl-L-alanyl-D-glutamate + meso-2,6-Diaminoheptanedioate <=> ADP + Orthophosphate + UDP-N-acetylmuramoyl-L-alanyl-gamma-D-glutamyl-meso-2,6-diaminopimelate (R02788, EC 6.3.2.13). Catalysed by UDP-N-acetylmuramoyl-L-alanyl-D-glutamate--2,6-diaminopimelate ligase: KPNJ1_04646.
  UDP-N-acetylmuramoyl-L-alanyl-gamma-D-glutamyl-meso-2,6-diaminopimelate <=> UDP-N-acetylmuramoyl-L-alanyl-D-glutamyl-6-carboxy-L-lysyl-D-alanyl-D-alanine. ATP + UDP-N-acetylmuramoyl-L-alanyl-gamma-D-glutamyl-meso-2,6-diaminopimelate + D-Alanyl-D-alanine <=> ADP + Orthophosphate + UDP-N-acetylmuramoyl-L-alanyl-D-glutamyl-6-carboxy-L-lysyl-D-alanyl-D-alanine (R04617, EC 6.3.2.10). Catalysed by UDP-N-acetylmuramoyl-tripeptide--D-alanyl-D-alanine ligase: KPNJ1_04645.
  UDP-N-acetylmuramoyl-L-alanyl-D-glutamyl-6-carboxy-L-lysyl-D-alanyl-D-alanine <=> Undecaprenyl-diphospho-N-acetylmuramoyl-L-alanyl-D-glutamyl-meso-2,6-diaminopimeloyl-D-alanyl-D-alanine. UDP-N-acetylmuramoyl-L-alanyl-D-glutamyl-6-carboxy-L-lysyl-D-alanyl-D-alanine + di-trans,poly-cis-Undecaprenyl phosphate <=> UMP + Undecaprenyl-diphospho-N-acetylmuramoyl-L-alanyl-D-glutamyl-meso-2,6-diaminopimeloyl-D-alanyl-D-alanine (R05630, EC 2.7.8.13). Catalysed by phospho-N-acetylmuramoyl-pentapeptide-transferase: KPNJ1_04644.
  Undecaprenyl-diphospho-N-acetylmuramoyl-L-alanyl-D-glutamyl-meso-2,6-diaminopimeloyl-D-alanyl-D-alanine <=> Undecaprenyl-diphospho-N-acetylmuramoyl-(N-acetylglucosamine)-L-alanyl-D-glutamyl-meso-2,6-diaminopimeloyl-D-alanyl-D-alanine. Undecaprenyl-diphospho-N-acetylmuramoyl-L-alanyl-D-glutamyl-meso-2,6-diaminopimeloyl-D-alanyl-D-alanine + UDP-N-acetyl-alpha-D-glucosamine <=> Undecaprenyl-diphospho-N-acetylmuramoyl-(N-acetylglucosamine)-L-alanyl-D-glutamyl-meso-2,6-diaminopimeloyl-D-alanyl-D-alanine + UDP (R05032, EC 2.4.1.227). Catalysed by UDP-N-acetylglucosamine--N-acetylmuramyl-(pentapeptide) pyrophosphoryl-undecaprenol N-acetylglucosamine transferase: KPNJ1_04641.
  UDP-glucose <=> D-Glucose 1-phosphate. UDP-glucose + H2O <=> UMP + D-Glucose 1-phosphate (R00287, EC 3.6.1.9). Catalysed by nucleoside triphosphate diphosphatase: KPNJ1_01115.
  Sucrose <=> D-Glucose + D-Fructose. Sucrose + H2O <=> D-Fructose + D-Glucose (R00801, EC 3.2.1.20, 3.2.1.26). Catalysed by alpha-glucosidase: KPNJ1_03725, KPNJ1_04355; beta-fructofuranosidase: KPNJ1_00983, KPNJ1_04096.
  alpha,alpha-Trehalose <=> D-Glucose. alpha,alpha-Trehalose + H2O <=> 2 D-Glucose (R00010, EC 3.2.1.28). Catalysed by alpha,alpha-trehalase: KPNJ1_00257, KPNJ1_02125.
  UDP-glucose <=> alpha,alpha'-Trehalose 6-phosphate. UDP-glucose + alpha-D-Glucose 6-phosphate <=> UDP + alpha,alpha'-Trehalose 6-phosphate (R02737, EC 2.4.1.15). Catalysed by trehalose 6-phosphate synthase: KPNJ1_02028.
  alpha,alpha'-Trehalose 6-phosphate <=> D-Glucose. H2O + alpha,alpha'-Trehalose 6-phosphate <=> D-Glucose + D-Glucose 6-phosphate (R00837, EC 3.2.1.122, 3.2.1.93). Catalysed by trehalose-6-phosphate hydrolase: KPNJ1_04972; maltose-6'-phosphate glucosidase: KPNJ1_00021, KPNJ1_02804.
  alpha,alpha'-Trehalose 6-phosphate <=> alpha,alpha-Trehalose. alpha,alpha'-Trehalose 6-phosphate + H2O <=> alpha,alpha-Trehalose + Orthophosphate (R02778, EC 3.1.3.12). Catalysed by trehalose 6-phosphate phosphatase: KPNJ1_02027.
  UDP-glucose <=> Cellulose. UDP-glucose + Cellulose <=> UDP + Cellulose (R02889, EC 2.4.1.12). Catalysed by cellulose synthase (UDP-forming): KPNJ1_00232, KPNJ1_00242.
  Cellobiose <=> D-Glucose. Cellobiose + H2O <=> 2 D-Glucose (R00306, EC 3.2.1.21). Catalysed by beta-glucosidase: KPNJ1_01790.
  Cellodextrin <=> Cellobiose. Cellodextrin + (n-2) H2O <=> (n-2) D-Glucose + Cellobiose (R02887, EC 3.2.1.21). Catalysed by beta-glucosidase: KPNJ1_01790.
  beta-D-Glucoside <=> D-Glucose. beta-D-Glucoside + H2O <=> D-Glucose + ROH (R03527, EC 3.2.1.21). Catalysed by beta-glucosidase: KPNJ1_01790.
  D-Glucarate <=> 5-Dehydro-4-deoxy-D-glucarate. D-Glucarate <=> 5-Dehydro-4-deoxy-D-glucarate + H2O (R02752, EC 4.2.1.40). Catalysed by glucarate dehydratase: KPNJ1_01109.
  5-Dehydro-4-deoxy-D-glucarate <=> 2-Hydroxy-3-oxopropanoate. 5-Dehydro-4-deoxy-D-glucarate <=> Pyruvate + 2-Hydroxy-3-oxopropanoate (R02754, EC 4.1.2.20). Catalysed by 2-dehydro-3-deoxyglucarate aldolase: KPNJ1_00615.
  D-Glucarate <=> 2-Dehydro-3-deoxy-D-glucarate. D-Glucarate <=> 2-Dehydro-3-deoxy-D-glucarate + H2O (R08056, EC 4.2.1.40). Catalysed by glucarate dehydratase: KPNJ1_01109.
  L-Gulonate <=> D-Fructuronate. L-Gulonate + NAD+ <=> D-Fructuronate + NADH + H+ (R10848, EC 1.1.1.380). Catalysed by L-gulonate 5-dehydrogenase: KPNJ1_00530.
  3-Dehydro-L-gulonate <=> 3-Dehydro-L-gulonate 6-phosphate. 3-Dehydro-L-gulonate + ATP <=> 3-Dehydro-L-gulonate 6-phosphate + ADP (R07127, EC 2.7.1.53). Catalysed by L-xylulokinase: KPNJ1_04456.
  L-Xylulose <=> L-Xylulose 5-phosphate. ATP + L-Xylulose <=> ADP + L-Xylulose 5-phosphate (R01901, EC 2.7.1.53). Catalysed by L-xylulokinase: KPNJ1_04456.
  L-Xylulose <=> L-Xylulose 1-phosphate. ATP + L-Xylulose <=> ADP + L-Xylulose 1-phosphate (R01902, EC 2.7.1.5). Catalysed by rhamnulokinase: KPNJ1_05384.
  L-Xylulose 1-phosphate <=> Glycolaldehyde. L-Xylulose 1-phosphate <=> Glycerone phosphate + Glycolaldehyde (R01785, EC 4.1.2.19). Catalysed by rhamnulose-1-phosphate aldolase: KPNJ1_05386.
  L-Arabinose <=> L-Ribulose (R01761, EC 5.3.1.4). Catalysed by L-arabinose isomerase: KPNJ1_04680.
  O-Succinyl-L-homoserine <=> 2-Oxobutanoate. O-Succinyl-L-homoserine + H2O <=> 2-Oxobutanoate + Succinate + Ammonia (R00999, EC 2.5.1.48). Catalysed by cystathionine gamma-synthase: KPNJ1_05363.
  O-Succinyl-L-homoserine <=> L-Homocysteine. O-Succinyl-L-homoserine + Hydrogen sulfide <=> L-Homocysteine + Succinate (R01288, EC 2.5.1.48). Catalysed by cystathionine gamma-synthase: KPNJ1_05363.
  Toluate <=> cis-1,2-Dihydroxy-4-methylcyclohexa-3,5-diene-1-carboxylate. Toluate + Oxygen + NADPH + H+ <=> cis-1,2-Dihydroxy-4-methylcyclohexa-3,5-diene-1-carboxylate + NADP+ (R05291, EC 1.14.12.-). Catalysed by benzoate/toluate 1,2-dioxygenase subunit alpha: KPNJ1_02605; benzoate/toluate 1,2-dioxygenase subunit beta: KPNJ1_02606; benzoate/toluate 1,2-dioxygenase reductase component: KPNJ1_02607.
  cis-1,2-Dihydroxy-4-methylcyclohexa-3,5-diene-1-carboxylate <=> 4-Methylcatechol. cis-1,2-Dihydroxy-4-methylcyclohexa-3,5-diene-1-carboxylate + NADP+ <=> 4-Methylcatechol + CO2 + NADPH + H+ (R05293, EC 1.3.1.67). Catalysed by dihydroxycyclohexadiene carboxylate dehydrogenase: KPNJ1_02608.
  Indolepyruvate <=> Indole-3-acetaldehyde. Indolepyruvate <=> Indole-3-acetaldehyde + CO2 (R01974, EC 4.1.1.74). Catalysed by indolepyruvate decarboxylase: KPNJ1_01595.
  Phenylacetyl-CoA <=> Phenylacetic acid. Phenylacetyl-CoA + H2O <=> Phenylacetic acid + CoA (R09840, EC 3.1.2.-). Catalysed by acyl-CoA thioesterase: KPNJ1_03020.
  3-Oxoadipyl-CoA <=> 3-Oxoadipate. Succinyl-CoA + 3-Oxoadipate <=> Succinate + 3-Oxoadipyl-CoA (R02990, EC 2.8.3.6). Catalysed by 3-oxoadipate CoA-transferase, alpha subunit: KPNJ1_02945; 3-oxoadipate CoA-transferase, beta subunit: KPNJ1_02944.
  3,4-Dihydroxyphenylacetaldehyde <=> 3,4-Dihydroxyphenylacetate. 3,4-Dihydroxyphenylacetaldehyde + NAD+ + H2O <=> 3,4-Dihydroxyphenylacetate + NADH + H+ (R03300, EC 1.2.1.39). Catalysed by phenylacetaldehyde dehydrogenase: KPNJ1_03034, KPNJ1_04064.
  3-Hydroxyanthranilate <=> Cinnavalininate. 2 3-Hydroxyanthranilate + 4 Oxygen <=> Cinnavalininate + 2 Superoxide + 2 Hydrogen peroxide + 2 H+ (R02670, EC 1.11.1.21, 1.11.1.6). Catalysed by catalase: KPNJ1_03272; catalase-peroxidase: KPNJ1_02663.
  Nicotinate D-ribonucleotide <=> Nicotinate. Nicotinate D-ribonucleotide + Diphosphate + ADP + Orthophosphate <=> Nicotinate + 5-Phospho-alpha-D-ribose 1-diphosphate + ATP + H2O + H+ (R01724, EC 6.3.4.21). Catalysed by nicotinate phosphoribosyltransferase: KPNJ1_03559.
  Nicotinate <=> Nicotinamide. Nicotinamide + H2O <=> Nicotinate + Ammonia (R01268, EC 3.5.1.19). Catalysed by nicotinamidase/pyrazinamidase: KPNJ1_03310.
  Nicotinate D-ribonucleotide <=> Deamino-NAD+. Deamino-NAD+ + H2O <=> AMP + Nicotinate D-ribonucleotide (R03004, EC 3.6.1.22, 3.6.1.9). Catalysed by NAD+ diphosphatase: KPNJ1_05219; nucleoside triphosphate diphosphatase: KPNJ1_01115.
  Nicotinate D-ribonucleotide <=> Nicotinate D-ribonucleoside. Nicotinate D-ribonucleotide + H2O <=> Nicotinate D-ribonucleoside + Orthophosphate (R03346, EC 3.1.3.5). Catalysed by 5'-nucleotidase: KPNJ1_03888; 5'/3'-nucleotidase: KPNJ1_01136; 5'-nucleotidase / UDP-sugar diphosphatase: KPNJ1_04226.
  Nicotinate D-ribonucleoside <=> Nicotinate. Nicotinate D-ribonucleoside + Orthophosphate <=> Nicotinate + alpha-D-Ribose 1-phosphate + H+ (R02295, EC 2.4.2.1). Catalysed by purine-nucleoside phosphorylase: KPNJ1_04765.
  NAD+ <=> NADP+. ATP + NAD+ <=> ADP + NADP+ (R00104, EC 2.7.1.23). Catalysed by NAD+ kinase: KPNJ1_01341.
  NAD+ <=> NADP+. NADPH + NAD+ <=> NADP+ + NADH (R00112, EC 1.6.1.1). Catalysed by NAD(P) transhydrogenase: KPNJ1_05344.
  NAD+ <=> Nicotinamide. NAD+ + Histone N6-acetyl-L-lysine + H2O <=> Nicotinamide + Histone-L-lysine + O-Acetyl-ADP-ribose + H+ (R10633, EC 2.3.1.286). Catalysed by NAD-dependent protein deacetylase/lipoamidase: KPNJ1_03407.
  NAD+ <=> Nicotinamide. NAD+ + Protein N6-acetyl-L-lysine + H2O <=> Nicotinamide + Protein lysine + O-Acetyl-ADP-ribose + H+ (R10634, EC 2.3.1.286). Catalysed by NAD-dependent protein deacetylase/lipoamidase: KPNJ1_03407.
  NAD+ <=> NADP+. NADPH + NAD+ + H+ <=> NADP+ + NADH + H+ (R13176, EC 7.1.1.1). Catalysed by proton-translocating NAD(P)+ transhydrogenase subunit alpha: KPNJ1_02960; proton-translocating NAD(P)+ transhydrogenase subunit beta: KPNJ1_02959.
  dGDP <=> dGTP. dGTP + Pyruvate <=> dGDP + Phosphoenolpyruvate (R01858, EC 2.7.1.40). Catalysed by pyruvate kinase: KPNJ1_02051, KPNJ1_02327.
  dGDP <=> dGMP. ATP + dGMP <=> ADP + dGDP (R02090, EC 2.7.4.8). Catalysed by guanylate kinase: KPNJ1_00118.
  dCDP <=> dCMP. ATP + dCMP <=> ADP + dCDP (R01665, EC 2.7.4.25). Catalysed by CMP/dCMP kinase: KPNJ1_03586.
  L-Galactonate <=> D-Tagaturonate. L-Galactonate + NAD+ <=> D-Tagaturonate + NADH + H+ (R12146, EC 1.1.1.414). Catalysed by L-galactonate 5-dehydrogenase: KPNJ1_04806.
  L-Alanine <=> D-Alanine (R00401, EC 5.1.1.1). Catalysed by alanine racemase: KPNJ1_02120, KPNJ1_05150.
  (1R,6S)-1,6-Dihydroxycyclohexa-2,4-diene-1-carboxylate <=> Benzoate. Benzoate + NADPH + H+ + Oxygen <=> (1R,6S)-1,6-Dihydroxycyclohexa-2,4-diene-1-carboxylate + NADP+ (R05622, EC 1.14.12.10). Catalysed by benzoate/toluate 1,2-dioxygenase subunit alpha: KPNJ1_02605; benzoate/toluate 1,2-dioxygenase subunit beta: KPNJ1_02606; benzoate/toluate 1,2-dioxygenase reductase component: KPNJ1_02607.
  Formate <=> CO2. Formate + NAD+ <=> H+ + CO2 + NADH (R00519, EC 1.17.1.9). Catalysed by formate dehydrogenase major subunit: KPNJ1_05410, KPNJ1_05411; formate dehydrogenase iron-sulfur subunit: KPNJ1_05412; formate dehydrogenase subunit gamma: KPNJ1_05413.
  4-Guanidinobutanoate <=> 4-Aminobutanoate. 4-Guanidinobutanoate + H2O <=> 4-Aminobutanoate + Urea (R01990, EC 3.5.3.7). Catalysed by guanidinobutyrase: KPNJ1_01275.
  Indole <=> L-Tryptophan. L-Serine + Indole <=> L-Tryptophan + H2O (R00674, EC 4.2.1.20). Catalysed by tryptophan synthase alpha chain: KPNJ1_03248; tryptophan synthase beta chain: KPNJ1_03247.
  3-Dehydroshikimate <=> Shikimate. Shikimate + PQQ <=> 3-Dehydroshikimate + PQQH2 (R02415, EC 1.1.5.8). Catalysed by quinate dehydrogenase (quinone): KPNJ1_02519.
  Pyridoxal phosphate <=> Pyridoxamine phosphate. Pyridoxamine phosphate + H2O + Oxygen <=> Pyridoxal phosphate + Ammonia + Hydrogen peroxide (R00277, EC 1.4.3.5). Catalysed by pyridoxamine 5'-phosphate oxidase: KPNJ1_02493.
  Pyridoxamine phosphate <=> Pyridoxamine. ATP + Pyridoxamine <=> ADP + Pyridoxamine phosphate (R02493, EC 2.7.1.35). Catalysed by pyridoxine kinase: KPNJ1_01571, KPNJ1_02495.
  D-Glucono-1,5-lactone <=> D-Glucose. D-Glucose + Ubiquinone <=> D-Glucono-1,5-lactone + Ubiquinol (R06620, EC 1.1.5.2). Catalysed by quinoprotein glucose dehydrogenase: KPNJ1_04593.
  D-Gluconic acid <=> 6-Phospho-D-gluconate. ATP + D-Gluconic acid <=> ADP + 6-Phospho-D-gluconate (R01737, EC 2.7.1.12). Catalysed by gluconokinase: KPNJ1_00328.
  2-Dehydro-3-deoxy-D-gluconate <=> (4S)-4,6-Dihydroxy-2,5-dioxohexanoate. 2-Dehydro-3-deoxy-D-gluconate + NAD+ <=> (4S)-4,6-Dihydroxy-2,5-dioxohexanoate + NADH + H+ (R01542, EC 1.1.1.127). Catalysed by 2-dehydro-3-deoxy-D-gluconate 5-dehydrogenase: KPNJ1_00978, KPNJ1_03268.
  O-Phospho-L-serine <=> L-Cysteine. O-Phospho-L-serine + Hydrogen sulfide <=> L-Cysteine + Orthophosphate (R07274, EC 2.5.1.47). Catalysed by cysteine synthase: KPNJ1_01577, KPNJ1_04282.
  Thiamine <=> 5-(2-Hydroxyethyl)-4-methylthiazole + 4-Amino-5-hydroxymethyl-2-methylpyrimidine. Thiamine + H2O <=> 4-Amino-5-hydroxymethyl-2-methylpyrimidine + 5-(2-Hydroxyethyl)-4-methylthiazole + H+ (R02133, EC 3.5.99.2). Catalysed by thiaminase (transcriptional activator TenA): KPNJ1_02686, KPNJ1_02755.
  Thiamine <=> Thiamin monophosphate. ATP + Thiamine <=> ADP + Thiamin monophosphate (R02134, EC 2.7.1.89). Catalysed by thiamine kinase: KPNJ1_03423.
  4-Amino-5-aminomethyl-2-methylpyrimidine <=> 4-Amino-5-hydroxymethyl-2-methylpyrimidine. 4-Amino-5-aminomethyl-2-methylpyrimidine + H2O <=> 4-Amino-5-hydroxymethyl-2-methylpyrimidine + Ammonia (R09993, EC 3.5.99.2). Catalysed by thiaminase (transcriptional activator TenA): KPNJ1_02686, KPNJ1_02755.
  Thymine <=> Thymidine. Thymidine + Orthophosphate <=> Thymine + 2-Deoxy-D-ribose 1-phosphate (R01570, EC 2.4.2.2, 2.4.2.4). Catalysed by thymidine phosphorylase: KPNJ1_04767; purine/pyrimidine-nucleoside phosphorylase: KPNJ1_04365.
  Thymidine <=> dTMP. ATP + Thymidine <=> ADP + dTMP (R01567, EC 2.7.1.21). Catalysed by thymidine kinase: KPNJ1_02247.
  dTTP <=> dTMP. dTTP + H2O <=> dTMP + Diphosphate (R11323, EC 3.6.1.9, 3.6.1.-). Catalysed by nucleoside triphosphate diphosphatase: KPNJ1_01115; nucleoside triphosphate pyrophosphatase: KPNJ1_00503.
  dTMP <=> Thymine. dTMP + H2O <=> Thymine + 2-Deoxy-D-ribose 1-phosphate (R12956, EC 3.2.2.10). Catalysed by pyrimidine/purine-5'-nucleotide nucleosidase: KPNJ1_01099.
  Thymidine <=> dTMP. dTMP + H2O <=> Thymidine + Orthophosphate (R01569, EC 3.1.3.5, 3.1.3.89, 3.1.3.-). Catalysed by 5'-nucleotidase: KPNJ1_03888; 5'/3'-nucleotidase: KPNJ1_01136; 5'-deoxynucleotidase: KPNJ1_01660; pyrimidine 5'-nucleotidase: KPNJ1_04775; 5'-nucleotidase / UDP-sugar diphosphatase: KPNJ1_04226.
  3-Hydroxypimeloyl-CoA <=> 3-Oxopimeloyl-CoA. 3-Hydroxypimeloyl-CoA + NAD+ <=> 3-Oxopimeloyl-CoA + NADH + H+ (R05305, EC 1.1.1.35). Catalysed by 3-hydroxyacyl-CoA dehydrogenase / enoyl-CoA hydratase / 3-hydroxybutyryl-CoA epimerase: KPNJ1_01615; 3-hydroxyacyl-CoA dehydrogenase / enoyl-CoA hydratase / 3-hydroxybutyryl-CoA epimerase / enoyl-CoA isomerase: KPNJ1_05254.
  3-Oxopimeloyl-CoA <=> Glutaryl-CoA. 3-Oxopimeloyl-CoA + CoA <=> Glutaryl-CoA + Acetyl-CoA (R05586, EC 2.3.1.16). Catalysed by acetyl-CoA acyltransferase: KPNJ1_01613, KPNJ1_05255.
  Biotin <=> Biotinyl-5'-AMP. ATP + Biotin <=> Diphosphate + Biotinyl-5'-AMP (R01074, EC 6.3.4.15). Catalysed by BirA family transcriptional regulator, biotin operon repressor / biotin---[acetyl-CoA-carboxylase] ligase: KPNJ1_05243.
  Biotinyl-5'-AMP <=> Holo-[carboxylase]. Biotinyl-5'-AMP + Apo-[carboxylase] <=> AMP + Holo-[carboxylase] (R05145, EC 6.3.4.15). Catalysed by BirA family transcriptional regulator, biotin operon repressor / biotin---[acetyl-CoA-carboxylase] ligase: KPNJ1_05243.
  (S)-Allantoin <=> (R)(-)-Allantoin (R03925, EC 5.1.99.3). Catalysed by allantoin racemase: KPNJ1_02696.
  Allantoate <=> (S)-Ureidoglycine. Allantoate + H2O <=> (S)-Ureidoglycine + Ammonia + CO2 (R02423, EC 3.5.3.9). Catalysed by allantoate deiminase: KPNJ1_02732.
  Urea <=> HCO3-. Urea + 2 H2O <=> HCO3- + 2 Ammonia (R13420, EC 3.5.1.5). Catalysed by urease subunit alpha: KPNJ1_00697; urease subunit beta: KPNJ1_00698; urease subunit gamma: KPNJ1_00699.
  HCO3- <=> CO2. HCO3- + H+ <=> CO2 + H2O (R10092, EC 4.2.1.1). Catalysed by carbonic anhydrase: KPNJ1_02453, KPNJ1_04590, KPNJ1_04921.
  (S)-Ureidoglycine <=> Glycine. (S)-Ureidoglycine + Glyoxylate <=> Glycine + Oxalureate (R10908, EC 2.6.1.112). Catalysed by (S)-ureidoglycine---glyoxylate transaminase: KPNJ1_02731.
  Starch <=> Dextrin. Starch <=> Dextrin + Maltose (R02112, EC 3.2.1.1). Catalysed by alpha-amylase: KPNJ1_00186, KPNJ1_01997; maltose alpha-D-glucosyltransferase / alpha-amylase: KPNJ1_02644.
  Maltodextrin <=> Maltose. Maltodextrin + H2O <=> Maltose (R11262, EC 3.2.1.1). Catalysed by alpha-amylase: KPNJ1_00186, KPNJ1_01997; maltose alpha-D-glucosyltransferase / alpha-amylase: KPNJ1_02644.
  Maltose <=> D-Glucose. Maltose + H2O <=> 2 D-Glucose (R00028, EC 3.2.1.20). Catalysed by alpha-glucosidase: KPNJ1_03725, KPNJ1_04355.
  Maltose <=> alpha,alpha-Trehalose (R01557, EC 5.4.99.16). Catalysed by maltose alpha-D-glucosyltransferase / alpha-amylase: KPNJ1_02644.
  Maltose <=> D-Glucose. Amylose + n D-Glucose <=> n Maltose (R05196, EC 2.4.1.25). Catalysed by 4-alpha-glucanotransferase: KPNJ1_00347.
  Tetrahydrobiopterin <=> 7,8-Dihydrobiopterin. Tetrahydrobiopterin + NADP+ <=> 7,8-Dihydrobiopterin + NADPH + H+ (R11765, EC 1.5.1.3). Catalysed by dihydrofolate reductase: KPNJ1_04697.
  O-Acetyl-L-serine <=> S-Sulfo-L-cysteine. O-Acetyl-L-serine + Thiosulfate <=> S-Sulfo-L-cysteine + Acetate (R03132, EC 2.5.1.144). Catalysed by S-sulfo-L-cysteine synthase (O-acetyl-L-serine-dependent): KPNJ1_01568.
  Naringenin <=> Naringenin 7-O-beta-D-glucoside. Naringenin 7-O-beta-D-glucoside + H2O <=> Naringenin + beta-D-Glucose (R13081, EC 3.2.1.21). Catalysed by beta-glucosidase: KPNJ1_01790.
  Tyramine <=> 4-Hydroxyphenylacetaldehyde. Tyramine + H2O + Oxygen <=> 4-Hydroxyphenylacetaldehyde + Ammonia + Hydrogen peroxide (R02382, EC 1.4.3.21). Catalysed by primary-amine oxidase: KPNJ1_03031.
  L-2,4-Diaminobutanoate <=> 1,3-Diaminopropane. L-2,4-Diaminobutanoate <=> 1,3-Diaminopropane + CO2 (R07650, EC 4.1.1.86). Catalysed by L-2,4-diaminobutyrate decarboxylase: KPNJ1_02681.
  1,3-Diaminopropane <=> 3-Aminopropanal. 1,3-Diaminopropane + Oxygen + H2O <=> 3-Aminopropanal + Ammonia + Hydrogen peroxide (R03139, EC 1.4.3.21). Catalysed by primary-amine oxidase: KPNJ1_03031.
  (S)-4-Hydroxymandelonitrile <=> Dhurrin. Dhurrin + H2O <=> (S)-4-Hydroxymandelonitrile + beta-D-Glucose (R10035, EC 3.2.1.21). Catalysed by beta-glucosidase: KPNJ1_01790.
  Reduced FMN <=> FMN. Reduced FMN + NADP+ <=> FMN + NADPH + H+ (R05706, EC 1.5.1.38). Catalysed by FMN reductase: KPNJ1_03552.
  Reduced FMN <=> Prenylated FMNH2. Dimethylallyl phosphate + Reduced FMN <=> Prenylated FMNH2 + Orthophosphate (R11225, EC 2.5.1.129). Catalysed by flavin prenyltransferase: KPNJ1_01144, KPNJ1_01638.
  2-Hydroxyhepta-2,4-dienedioate <=> 2,4-Dihydroxyhept-2-enedioate. 2-Hydroxyhepta-2,4-dienedioate + H2O <=> 2,4-Dihydroxyhept-2-enedioate (R06897, EC 4.2.1.-). Catalysed by 2-oxo-hept-3-ene-1,7-dioate hydratase: KPNJ1_04828.
  2-Oxohept-3-enedioate <=> 2,4-Dihydroxyhept-2-enedioate. 2-Oxohept-3-enedioate + H2O <=> 2,4-Dihydroxyhept-2-enedioate (R04132, EC 4.2.1.-). Catalysed by 2-oxo-hept-3-ene-1,7-dioate hydratase: KPNJ1_04828.
  L-Ribulose 5-phosphate <=> L-Ribulose. ATP + L-Ribulose <=> ADP + L-Ribulose 5-phosphate (R02439, EC 2.7.1.16). Catalysed by L-ribulokinase: KPNJ1_04679.
  S-(Hydroxymethyl)glutathione <=> S-Formylglutathione. S-(Hydroxymethyl)glutathione + NAD+ <=> S-Formylglutathione + NADH + H+ (R06983, EC 1.1.1.284). Catalysed by S-(hydroxymethyl)glutathione dehydrogenase / alcohol dehydrogenase: KPNJ1_02518.
  S-Formylglutathione <=> Formate. S-Formylglutathione + H2O <=> Formate + Glutathione (R00527, EC 3.1.2.12). Catalysed by S-formylglutathione hydrolase: KPNJ1_01764.
  Molybdoenzyme molybdenum cofactor <=> Guanylyl molybdenum cofactor. Molybdoenzyme molybdenum cofactor + GTP <=> Guanylyl molybdenum cofactor + Diphosphate (R11581, EC 2.7.7.77). Catalysed by molybdenum cofactor guanylyltransferase: KPNJ1_05437.
  Ureidoacrylate <=> Aminoacrylate. Ureidoacrylate + H2O <=> Aminoacrylate + Carbamate (R09980, EC 3.5.1.110). Catalysed by ureidoacrylate peracid hydrolase: KPNJ1_03489.
  Dopamine <=> 3,4-Dihydroxyphenylacetaldehyde. Dopamine + H2O + Oxygen <=> 3,4-Dihydroxyphenylacetaldehyde + Ammonia + Hydrogen peroxide (R04300, EC 1.4.3.21). Catalysed by primary-amine oxidase: KPNJ1_03031.
  5-Oxoproline <=> L-Glutamate. ATP + 5-Oxoproline + 2 H2O <=> ADP + Orthophosphate + L-Glutamate (R00251, EC 3.5.2.9). Catalysed by 5-oxoprolinase (ATP-hydrolysing) subunit A: KPNJ1_03859; 5-oxoprolinase (ATP-hydrolysing) subunit B: KPNJ1_03861; 5-oxoprolinase (ATP-hydrolysing) subunit C: KPNJ1_03860.
  Propanoate <=> Propanoyl-CoA. Acetyl-CoA + Propanoate <=> Acetate + Propanoyl-CoA (R00928, EC 2.8.3.1). Catalysed by propionate CoA-transferase: KPNJ1_02790.
  Propanoate <=> Propanoyl phosphate. ATP + Propanoate <=> ADP + Propanoyl phosphate (R01353, EC 2.7.2.1, 2.7.2.15). Catalysed by acetate kinase: KPNJ1_01654; propionate kinase: KPNJ1_02140; propionate kinase: KPNJ1_01022.
  D-Tagatose 6-phosphate <=> D-Tagatose 1,6-bisphosphate. D-Tagatose 6-phosphate + ATP <=> D-Tagatose 1,6-bisphosphate + ADP (R03236, EC 2.7.1.11). Catalysed by 6-phosphofructokinase 1: KPNJ1_05374, KPNJ1_05405; 6-phosphofructokinase 2: KPNJ1_02268.
  D-Tagatose 1,6-bisphosphate <=> D-Glyceraldehyde 3-phosphate. D-Tagatose 1,6-bisphosphate <=> Glycerone phosphate + D-Glyceraldehyde 3-phosphate (R01069, EC 4.1.2.40). Catalysed by tagatose 1,6-diphosphate aldolase GatY/KbaY: KPNJ1_00609; D-tagatose-1,6-bisphosphate aldolase subunit GatZ/KbaZ: KPNJ1_00605.
  D-Tagatose 6-phosphate <=> D-Tagatose 1,6-bisphosphate. CTP + D-Tagatose 6-phosphate <=> CDP + D-Tagatose 1,6-bisphosphate (R03237, EC 2.7.1.11). Catalysed by 6-phosphofructokinase 1: KPNJ1_05374, KPNJ1_05405; 6-phosphofructokinase 2: KPNJ1_02268.
  D-Tagatose 6-phosphate <=> D-Tagatose 1,6-bisphosphate. UTP + D-Tagatose 6-phosphate <=> UDP + D-Tagatose 1,6-bisphosphate (R03238, EC 2.7.1.11). Catalysed by 6-phosphofructokinase 1: KPNJ1_05374, KPNJ1_05405; 6-phosphofructokinase 2: KPNJ1_02268.
  D-Tagatose 6-phosphate <=> D-Tagatose 1,6-bisphosphate. ITP + D-Tagatose 6-phosphate <=> IDP + D-Tagatose 1,6-bisphosphate (R03239, EC 2.7.1.11). Catalysed by 6-phosphofructokinase 1: KPNJ1_05374, KPNJ1_05405; 6-phosphofructokinase 2: KPNJ1_02268.
  myo-Inositol 4-phosphate <=> myo-Inositol. myo-Inositol 4-phosphate + H2O <=> myo-Inositol + Orthophosphate (R01186, EC 3.1.3.25). Catalysed by myo-inositol-1(or 4)-monophosphatase: KPNJ1_01417, KPNJ1_03951, KPNJ1_05132.
  Glycerone <=> Glycerone phosphate. Phosphoenolpyruvate + Glycerone <=> Pyruvate + Glycerone phosphate (R01012, EC 2.7.1.121). Catalysed by phosphoenolpyruvate---glycerone phosphotransferase subunit DhaK: KPNJ1_00665; phosphoenolpyruvate---glycerone phosphotransferase subunit DhaL: KPNJ1_00664; phosphoenolpyruvate---glycerone phosphotransferase subunit DhaM: KPNJ1_00663.
  Glycerone <=> Glycerol. Glycerol + NAD+ <=> Glycerone + NADH + H+ (R01034, EC 1.1.1.6). Catalysed by glycerol dehydrogenase: KPNJ1_00667, KPNJ1_05355.
  4-Aminobutyraldehyde <=> 4-Aminobutanoate. 4-Aminobutyraldehyde + NAD+ + H2O <=> 4-Aminobutanoate + NADH + H+ (R02549, EC 1.2.1.19). Catalysed by aminobutyraldehyde dehydrogenase: KPNJ1_02551.
  N-Methylputrescine <=> 1-Methylpyrrolinium. N-Methylputrescine + Oxygen + H+ <=> 1-Methylpyrrolinium + Hydrogen peroxide + Ammonia (R04027, EC 1.4.3.21). Catalysed by primary-amine oxidase: KPNJ1_03031.
  Putrescine <=> N-Acetylputrescine. Acetyl-CoA + Putrescine <=> CoA + N-Acetylputrescine (R01154, EC 2.3.1.57). Catalysed by diamine N-acetyltransferase: KPNJ1_02891.
  Putrescine <=> 4-Aminobutyraldehyde. Putrescine + 2-Oxoglutarate <=> 4-Aminobutyraldehyde + L-Glutamate (R01155, EC 2.6.1.82). Catalysed by putrescine aminotransferase: KPNJ1_00658.
